# RNA degradation - Campylobacter lari RM16701
KEGG pathway clr03018
Organism: Campylobacter lari RM16701 (Prokaryotes > Bacteria > Campylobacterota > Campylobacter)
Projected from a reference pathway through KEGG orthologs, so not all of it need apply to this organism.
Class: Genetic Information Processing > Folding, sorting and degradation

## Genes
- rppH (UPTC16701_0674): RNA pyrophosphohydrolase [K08311; EC 3.6.1.-]
- eno (UPTC16701_0160): enolase [K01689; EC 4.2.1.11]
- pnp (UPTC16701_0507): polynucleotide phosphorylase [K00962; EC 2.7.7.8]
- rnr (UPTC16701_0917): ribonuclease R [K12573; EC 3.1.13.1]
- rho (UPTC16701_0469): transcription termination factor [K03628]
- UPTC16701_1193: ribonuclease Y [K18682; EC 3.1.-.-]
- UPTC16701_0021: mRNA degradation ribonuclease J1/J2 (metallo-beta-lactamase superfamily) [K12574; EC 3.1.-.-]
- dnaK (UPTC16701_0903): DnaK system heat shock chaperone [K04043]
- groEL (UPTC16701_1003): 60 kD chaperonin (cpn60) [K04077; EC 5.6.1.7]
- ppk (UPTC16701_0991): polyphosphate kinase [K00937; EC 2.7.4.1]
- ppk2 (UPTC16701_0872): polyphosphate kinase 2 [K22468; EC 2.7.4.34]
